GCA_025147485.1 (dienerlab/2026_strain_course): thiazole component of thiamine diphosphate biosynthesis I
Organism: an organism or community that the file does not name
6 reactions and 6 genes.

1. 1-Deoxy-D-xylulose-5-phosphate pyruvate-lyase (carboxylating) (rxn03909_c0), EC 2.2.1.7
   Pyruvate + H+ + Glyceraldehyde3-phosphate → CO2 + 1-deoxy-D-xylulose5-phosphate  (cytosol)
   Genes: CP102263_1_1564 or CP102263_1_1927

2. thiazole synthase (rxn27289_c0), EC 2.8.1.10
   1-deoxy-D-xylulose5-phosphate + C-terminal Gly-NH-CH(2)-C(O)SH residue + Iminoglycine → 2 H2O + C-terminal Gly-Gly residue + (2R,5Z)-4-methyl-5-[2-(phosphonatooxy)ethylidene]-2,5-dihydro-1,3-thiazole-2-carboxylate  (cytosol)
   Genes: CP102263_1_2931

3. ATP:[ThiS] adenylyltransferase (rxn25839_c0), EC 2.7.7.73
   ATP + C-terminal Gly-Gly residue → PPi + Adenylated-ThiS-Proteins  (cytosol)
   Genes: CP102263_1_2928

4. RXN-9788 (rxn25838_c0), EC 2.8.1.7
   2 Reducedferredoxin + a ThiI persulfide + Adenylated-ThiS-Proteins → AMP + 2 Oxidizedferredoxin + a [ThiI sulfur-carrier protein]-L-cysteine + C-terminal Gly-NH-CH(2)-C(O)SH residue  (cytosol)
   Genes: CP102263_1_1189

5. RXN-9787 (rxn25837_c0), EC 2.8.1.7
   L-Cysteine + a [ThiI sulfur-carrier protein]-L-cysteine → L-Alanine + a ThiI persulfide  (cytosol)
   Genes: CP102263_1_1189

6. 2-iminoacetate synthase (rxn90017_c0), EC 4.1.99.19
   NADPH + S-Adenosyl-L-methionine + L-Tyrosine → H+ + NADP + L-Methionine + 5'-Deoxyadenosine + Iminoglycine + p-Cresol  (cytosol)
   Genes: CP102263_1_2929